Path2Models BMID000000142147: Cysteine and methionine metabolism
Organism: Mycoplasma bovis HB0801
3 reactions and 6 genes.
The model assigns no subsystems; reactions are grouped by the KEGG pathway of their KEGG reaction, so a group may be only a fragment of its pathway. Arrows are two-way because the pipeline did not curate directions.

- H2O + ATP + L-methionine zwitterion <=> diphosphate(3-) + S-adenosyl-L-methionine + phosphate in the intracellular. ATP:L-methionine S-adenosyltransferase (EC 2.5.1.6), encoded by Mbov_0663.
- H(+) + a DNA 5-methylcytosine + S-adenosyl-L-homocysteine <=> DNA-Cytosines + S-adenosyl-L-methionine in the intracellular. S-Adenosyl-L-methionine:DNA (cytosine-5-)-methyltransferase (EC 2.1.1.37), encoded by Mbov_0202 or Mbov_0355 or Mbov_0413 or Mbov_0526.
- H(+) + NADH(2-) + 3-mercaptopyruvate <=> NAD(+) + 3-Mercaptolactate in the intracellular. 3-Mercaptolactate:NAD+ oxidoreductase (EC 1.1.1.27), encoded by Mbov_0565.

Genes: Mbov_0663, Mbov_0202, Mbov_0355, Mbov_0413, Mbov_0526, Mbov_0565